Transport, Outer Membrane Porin in an organism or community that the file does not name
Subsystem of SRR22360830_bin.22 (ParkinsonLab/Chicken_microbiome), a genome-scale metabolic model of an organism or community that the file does not name. It holds 4 reactions.
The model file names no subsystems; reactions are grouped by the subsystem or pathway that their identifiers have in BiGG, VMH, KEGG or MetaCyc, so a group may be only a fragment of its pathway.

1. (R)-Propane-1,2-diol transport via diffusion (extracellular to periplasm) (rxn07919_c0)
   (R)-1,2-Propanediol [cytosol] <-> (R)-1,2-Propanediol [extracellular space]

2. Dimethyl sulfoxide transport via diffusion (extracellular to periplasm) (rxn08358_c0)
   DMSO [cytosol] <-> DMSO [extracellular space]

3. Indole transport via diffusion (extracellular to periplasm) (rxn08751_c0)
   indol [cytosol] <-> indol [extracellular space]

4. vitamin B6 transport (Plasma membrane) (rxn13097_c0)
   Pyridoxol [extracellular space] <-> Pyridoxol [cytosol]